Coenzyme A Biosynthesis in Vibrio cholerae O395
Subsystem of Vibrio cholerae O395 SEED model (ModelSEED/ProjectNotebooks), a genome-scale metabolic model of Vibrio cholerae O395. It holds 9 reactions and 8 genes.

1. 5,10-Methylenetetrahydrofolate:3-methyl-2-oxobutanoate (rxn00912), EC 2.1.2.11
   H2O + 3-Methyl-2-oxobutanoate + 5-10-Methylenetetrahydrofolate <=> Tetrahydrofolate + 2-Dehydropantoate  (cytosol)
   Genes: peg.970

2. (R)-Pantoate:NADP+ 2-oxidoreductase (rxn01790), EC 1.1.1.169
   NADP + Pantoate <=> NADPH + H+ + 2-Dehydropantoate  (cytosol)
   Genes: peg.2505 or peg.3065

3. (R)-Pantoate:beta-alanine ligase (AMP-forming) (rxn01791), EC 6.3.2.1
   ATP + beta-Alanine + Pantoate => PPi + AMP + PAN  (cytosol)
   Genes: peg.969

4. ATP:pantothenate 4'-phosphotransferase (rxn12510), EC 2.7.1.33
   ATP + PAN <=> ADP + 4-phosphopantothenate  (cytosol)
   Genes: peg.3200

5. phosphopantothenate-cysteine ligase (rxn09177), EC 6.3.2.5
   CTP + L-Cysteine + 4-phosphopantothenate => PPi + CMP + (R)-4'-Phosphopantothenoyl-L-cysteine  (cytosol)
   Genes: peg.3102

6. N-[(R)-4'-Phosphopantothenoyl]-L-cysteine carboxy-lyase (rxn02341), EC 4.1.1.36
   H+ + (R)-4'-Phosphopantothenoyl-L-cysteine => CO2 + Phosphopantetheine  (cytosol)
   Genes: peg.3102

7. ATP:pantetheine-4'-phosphate adenylyltransferase (rxn02175), EC 2.7.7.3
   ATP + Phosphopantetheine <=> PPi + Dephospho-CoA  (cytosol)
   Genes: peg.3108

8. ATP:dephospho-CoA 3'-phosphotransferase (rxn00100), EC 2.7.1.24
   ATP + Dephospho-CoA => ADP + CoA  (cytosol)
   Genes: peg.2607

9. (R)-4'-Phosphopantothenate:L-cysteine ligase (rxn12512), EC 6.3.2.5
   ATP + L-Cysteine + 4-phosphopantothenate => PPi + AMP + (R)-4'-Phosphopantothenoyl-L-cysteine  (cytosol)
   Genes: peg.3102